One subsystem of Generated by homology with MetaCyc database (JunGeng/Microbiota-D3), a genome-scale metabolic model of Bilophila wadsworthia ATCC 49260: 3 reactions and 3 genes.

1. adenylosuccinate synthetase;adenylosuccinate synthase, EC 6.3.4.4
   GTP + IMP + L-aspartate -> adenylo-succinate + GDP + 2 H+ + phosphate  (system)
   Genes: WP_005025501.1

2. adenylosuccinate lyase, EC 4.3.2.2
   adenylo-succinate <-> AMP + fumarate  (system)
   Genes: WP_005025170.1

3. adenylate kinase;AMP kinase, EC 2.7.4.3
   AMP + ATP <-> 2 ADP  (system)
   Genes: WP_029434915.1

Genes: WP_005025170.1, WP_005025501.1, WP_029434915.1

Subsystem: adenosine ribonucleotides de novo biosynthesis